Protein synthesis in an organism or community that the file does not name
Subsystem of Model Exported from COBRA Toolbox (emilpaulitz/PCM), a genome-scale metabolic model of an organism or community that the file does not name. It holds 6 reactions and 86 genes.

reaction | equation | compartment | EC | gene rule | PMID
@Nan_protprod: Nannochloropsis chloroplast protein production | 24.5 L-Aspartate + 38.5 L-Glutamate + 38.5 L-Glutamine + 3.5 L-Cysteine + 3.5 L-Methionine + 14 L-Serine + 14 L-Threonine + 7 L-Tryptophan + 17.5 Glycine + 7 L-Histidine + 14 L-Phenylalanine + 14 L-Isoleucine + 17.5 L-Valine + 10.5 L-Tyrosine + 24.5 L-Alanine + 17.5 L-Arginine + 24.5 L-Asparagine + 14 L-Proline + 28 L-Leucine + 17.5 L-Lysine => Nannochloropsis chloroplast protein | chloroplast | - | COBRAProtein669 and COBRAProtein670 and COBRAProtein671 and COBRAProtein672 and COBRAProtein673 and COBRAProtein674 and COBRAProtein675 and COBRAProtein676 and COBRAProtein677 and COBRAProtein678 and COBRAProtein679 and COBRAProtein680 and COBRAProtein681 and COBRAProtein682 and COBRAProtein683 and COBRAProtein684 and COBRAProtein685 and COBRAProtein686 and COBRAProtein687 and COBRAProtein688 and COBRAProtein689 and COBRAProtein690 and COBRAProtein691 and COBRAProtein692 and COBRAProtein693 and COBRAProtein694 and COBRAProtein695 and COBRAProtein696 and COBRAProtein697 and COBRAProtein698 and COBRAProtein699 and COBRAProtein700 and COBRAProtein701 and COBRAProtein702 and COBRAProtein703 and COBRAProtein704 and COBRAProtein705 and COBRAProtein706 and COBRAProtein707 and COBRAProtein708 and COBRAProtein709 and COBRAProtein710 and COBRAProtein711 and (COBRAProtein712 or COBRAProtein713) and (COBRAProtein714 or COBRAProtein715) and (COBRAProtein716 or COBRAProtein717) and COBRAProtein718 and COBRAProtein719 and COBRAProtein720 and COBRAProtein721 | -
@Nan_ncprot_h: Nannochloropsis protein -> Chloroplast protein fraction | Nannochloropsis chloroplast protein => Chloroplast protein fraction | chloroplast | - | - | -
@Pha_protprod: Phaeodactylum chloroplast protein production | 28 L-Aspartate + 35 L-Glutamate + 3.5 L-Glutamine + 3.5 L-Cysteine + 7 L-Methionine + 21 L-Serine + 17.5 L-Threonine + 7 L-Tryptophan + 21 Glycine + 7 L-Histidine + 24.5 L-Phenylalanine + 17.5 L-Isoleucine + 21 L-Valine + 14 L-Tyrosine + 24.5 L-Alanine + 24.5 L-Arginine + 3.5 L-Asparagine + 21 L-Proline + 28 L-Leucine + 21 L-Lysine => Phaeodactylum chloroplast protein | chloroplast | - | - | - Closed in the default model.
@Pha_pcprot_h: Phaeodactylum protein -> Chloroplast protein fraction | Phaeodactylum chloroplast protein => Chloroplast protein fraction | chloroplast | - | - | - Closed in the default model.
@Chl_protprod: Chlamydomonas chloroplast protein production | 19.5 L-Aspartate + 23 L-Glutamate + 23 L-Glutamine + L-Cysteine + L-Methionine + 6 L-Serine + 24 L-Threonine + L-Tryptophan + 30 Glycine + L-Histidine + 10 L-Phenylalanine + 9 L-Isoleucine + 17 L-Valine + L-Tyrosine + 79 L-Alanine + 43 L-Arginine + 19 L-Asparagine + 13.5 L-Proline + 24 L-Leucine + 5 L-Lysine => Chlamydomonas chloroplast protein | chloroplast | - | COBRAProtein722 and COBRAProtein723 and COBRAProtein724 and COBRAProtein725 and COBRAProtein726 and COBRAProtein727 and COBRAProtein728 and COBRAProtein729 and COBRAProtein730 and COBRAProtein731 and COBRAProtein732 and COBRAProtein733 and COBRAProtein734 and COBRAProtein735 and COBRAProtein736 and COBRAProtein737 and COBRAProtein738 and COBRAProtein739 and COBRAProtein740 and COBRAProtein741 and COBRAProtein742 and COBRAProtein743 and COBRAProtein744 and COBRAProtein745 and COBRAProtein746 and COBRAProtein747 and COBRAProtein748 and COBRAProtein749 and COBRAProtein750 and COBRAProtein751 and COBRAProtein752 and COBRAProtein753 and COBRAProtein754 | - Closed in the default model.
@Chl_ccprot_h: Chlamydomonas protein -> Chloroplast protein fraction | Chlamydomonas chloroplast protein => Chloroplast protein fraction | chloroplast | - | - | - Closed in the default model.

Genes: COBRAProtein669, COBRAProtein670, COBRAProtein671, COBRAProtein672, COBRAProtein673, COBRAProtein674, COBRAProtein675, COBRAProtein676, COBRAProtein677, COBRAProtein678, COBRAProtein679, COBRAProtein680, COBRAProtein681, COBRAProtein682, COBRAProtein683, COBRAProtein684, COBRAProtein685, COBRAProtein686, COBRAProtein687, COBRAProtein688, COBRAProtein689, COBRAProtein690, COBRAProtein691, COBRAProtein692, COBRAProtein693, COBRAProtein694, COBRAProtein695, COBRAProtein696, COBRAProtein697, COBRAProtein698, COBRAProtein699, COBRAProtein700, COBRAProtein701, COBRAProtein702, COBRAProtein703, COBRAProtein704, COBRAProtein705, COBRAProtein706, COBRAProtein707, COBRAProtein708, COBRAProtein709, COBRAProtein710, COBRAProtein711, COBRAProtein712, COBRAProtein713, COBRAProtein714, COBRAProtein715, COBRAProtein716, COBRAProtein717, COBRAProtein718, COBRAProtein719, COBRAProtein720, COBRAProtein721, COBRAProtein722, COBRAProtein723, COBRAProtein724, COBRAProtein725, COBRAProtein726, COBRAProtein727, COBRAProtein728, COBRAProtein729, COBRAProtein730, COBRAProtein731, COBRAProtein732, COBRAProtein733, COBRAProtein734, COBRAProtein735, COBRAProtein736, COBRAProtein737, COBRAProtein738, COBRAProtein739, COBRAProtein740, COBRAProtein741, COBRAProtein742, COBRAProtein743, COBRAProtein744, COBRAProtein745, COBRAProtein746, COBRAProtein747, COBRAProtein748, COBRAProtein749, COBRAProtein750, COBRAProtein751, COBRAProtein752, COBRAProtein753, COBRAProtein754